# Fatty acid metabolism - Desulfosarcina sp. BuS5
KEGG pathway desb01212
Organism: Desulfosarcina sp. BuS5 (Prokaryotes > Bacteria > Thermodesulfobacteriota > Desulfosarcina)
Projected from a reference pathway through KEGG orthologs, so not all of it need apply to this organism.
Class: Pathway map

[Reactions]
  3-Oxohexanoyl-CoA <=> Butanoyl-CoA + Acetyl-CoA. Acetyl-CoA + Butanoyl-CoA <=> CoA + 3-Oxohexanoyl-CoA (R01177, EC 2.3.1.9). Catalysed by acetyl-CoA C-acetyltransferase: BuS5_00207, BuS5_02418, BuS5_03118.
  Acetoacetyl-CoA <=> Acetyl-CoA. 2 Acetyl-CoA <=> CoA + Acetoacetyl-CoA (R00238, EC 2.3.1.9). Catalysed by acetyl-CoA C-acetyltransferase: BuS5_00207, BuS5_02418, BuS5_03118.
